Selenocompound metabolism in Nostoc sp. PCC 7107
Subsystem of Path2Models BMID000000142773, a genome-scale metabolic model of Nostoc sp. PCC 7107. It holds 7 reactions and 5 genes.
The model assigns no subsystems; reactions are grouped by the KEGG pathway of their KEGG reaction, so a group may be only a fragment of its pathway. Arrows are two-way because the pipeline did not curate directions.

1. Hydrogen selenide:NADP+ oxidoreductase, EC 1.8.1.2, 1.8.1.9
   2 H(+) + 3 H2O + 3 NADP(+) + hydrogen selenide <=> 5 H(+) + selenous acid + 3 NADPH  (intracellular)
   Genes: Nos7107_1591
   KEGG R03596

2. L-selenocysteine selenide-lyase (L-alanine-forming), EC 4.4.1.16
   H(+) + L-alanine zwitterion + an oxidized electron acceptor + hydrogen selenide <=> AH2 + L-selenocysteine zwitterion  (intracellular)
   Genes: Nos7107_1442
   KEGG R03599

3. ATP:selenate adenylyltransferase, EC 2.7.7.4
   2 H(+) + selenic acid + ATP <=> 2 H(+) + diphosphate(3-) + adenosine 5'-phosphoselenate  (intracellular)
   Genes: Nos7107_3655
   KEGG R04929

4. Selenomethionine:tRNAMet ligase (AMP-forming), EC 6.1.1.10
   diphosphate(3-) + AMP + Sem-tRNA(Met) <=> L-selenomethionine + ATP + tRNA(Met)  (intracellular)
   Genes: Nos7107_1750
   KEGG R04773

5. 5-methyltetrahydropteroyltri-L-glutamate:L-selenohomocysteine Se-methyltransferase, EC 2.1.1.13, 2.1.1.14
   5 H(+) + L-selenomethionine + tetrahydropteroyltri-L-glutamate(4-) <=> 5 H(+) + selenohomocysteine + 5-methyltetrahydropteroyltri-L-glutamate(4-)  (intracellular)
   Genes: Nos7107_1850
   KEGG R09365

6. Se-methyl-L-selenocysteine methaneselenol-lyase (deaminating; pyruvate-forming), EC 4.4.1.16
   H2O + Se-methyl-L-selenocysteine zwitterion <=> NH4(+) + pyruvate + methylselenol  (intracellular)
   Genes: Nos7107_1442
   KEGG R09366

7. methaneselenol:NADP+ oxidoreductase, EC 1.8.1.9
   2 H2O + 2 NADP(+) + methylselenol <=> 2 H(+) + Methylselenic acid + 2 NADPH  (intracellular)
   Genes: Nos7107_1591
   KEGG R09372

Genes: Nos7107_1591, Nos7107_1750, Nos7107_1442, Nos7107_3655, Nos7107_1850